A KEGG organism pathway
Organism: Bdellovibrio bacteriovorus 109J (Prokaryotes > Bacteria > Bdellovibrionota > Bdellovibrio)
The steps and any description are KEGG's general ones. This genome's genes are matched to them by orthology.

## Reaction sequence 1 (genes listed for only part of it)
Step 1: Phosphoenolpyruvate + D-Erythrose 4-phosphate => 2-Dehydro-3-deoxy-D-arabino-heptonate 7-phosphate. Phosphoenolpyruvate + D-Erythrose 4-phosphate + H2O <=> 2-Dehydro-3-deoxy-D-arabino-heptonate 7-phosphate + Orthophosphate (R01826, EC 2.5.1.54). Catalysed by 3-deoxy-7-phosphoheptulonate synthase: EP01_02595.
Step 2: 2-Dehydro-3-deoxy-D-arabino-heptonate 7-phosphate => 3-Dehydroquinate. 2-Dehydro-3-deoxy-D-arabino-heptonate 7-phosphate <=> 3-Dehydroquinate + Orthophosphate (R03083, EC 4.2.3.4). Catalysed by 3-dehydroquinate synthase: EP01_02650.
Step 3: 3-Dehydroquinate <=> 3-Dehydroshikimate. Reaction R03084. No gene is listed for this step.
Step 4: 3-Dehydroshikimate <=> Shikimate. Shikimate + NADP+ <=> 3-Dehydroshikimate + NADPH + H+ (R02413, EC 1.1.1.25). Catalysed by shikimate dehydrogenase: EP01_03765.
Step 5: Shikimate => Shikimate 3-phosphate. Reaction R02412. No gene is listed for this step.
Step 6: Shikimate 3-phosphate <=> 5-O-(1-Carboxyvinyl)-3-phosphoshikimate. Phosphoenolpyruvate + Shikimate 3-phosphate <=> Orthophosphate + 5-O-(1-Carboxyvinyl)-3-phosphoshikimate (R03460, EC 2.5.1.19). Catalysed by 3-phosphoshikimate 1-carboxyvinyltransferase: EP01_02645.
Step 7: 5-O-(1-Carboxyvinyl)-3-phosphoshikimate => Chorismate. 5-O-(1-Carboxyvinyl)-3-phosphoshikimate <=> Chorismate + Orthophosphate (R01714, EC 4.2.3.5). Catalysed by chorismate synthase: EP01_02635.

## Further reactions
* Chorismate <=> Prephenate (R01715, EC 5.4.99.5). Catalysed by chorismate mutase: EP01_14745.
* Phenylpyruvate <=> L-Phenylalanine. L-Phenylalanine + 2-Oxoglutarate <=> Phenylpyruvate + L-Glutamate (R00694, EC 2.6.1.1, 2.6.1.9). Catalysed by aspartate aminotransferase: EP01_17420; histidinol-phosphate aminotransferase: EP01_15375.
* 3-(4-Hydroxyphenyl)pyruvate <=> L-Tyrosine. L-Tyrosine + 2-Oxoglutarate <=> 3-(4-Hydroxyphenyl)pyruvate + L-Glutamate (R00734, EC 2.6.1.1, 2.6.1.9). Catalysed by aspartate aminotransferase: EP01_17420; histidinol-phosphate aminotransferase: EP01_15375.
* L-Phenylalanine => L-Tyrosine. Tetrahydrobiopterin + L-Phenylalanine + Oxygen <=> Dihydrobiopterin + L-Tyrosine + H2O (R01795, EC 1.14.16.1). Catalysed by phenylalanine-4-hydroxylase: EP01_02870.

Name of this pathway: Phenylalanine, tyrosine and tryptophan biosynthesis - Bdellovibrio bacteriovorus 109J
KEGG pathway bbac00400
Class: Metabolism > Amino acid metabolism
